JX_bin_40_pep (JianfengLiu1/Biohydrogen_GEMs_iMeta): Folate Metabolism
Organism: an organism or community that the file does not name
8 reactions and 5 genes.
The model file names no subsystems; reactions are grouped by the subsystem or pathway that their identifiers have in BiGG, VMH, KEGG or MetaCyc, so a group may be only a fragment of its pathway.

1. Glycolaldehyde dehydrogenase, EC 1.2.1.21
   Glycolaldehyde + H2O + NAD+ => Glycolate + 2 H+ + NADH  (cytosol)
   Rhea http://identifiers.org/rhea/20001,http://identifiers.org/rhea/20002,http://identifiers.org/rhea/20003,http://identifiers.org/rhea/20004

2. Formate-tetrahydrofolate ligase, EC 6.3.4.3
   ATP + Formate + 5,6,7,8-Tetrahydrofolate => 10-Formyltetrahydrofolate + ADP + Phosphate  (cytosol)
   Genes: JX_bin_40_GM000416 or JX_bin_40_GM000965
   Rhea 20221, 20222; KEGG R00943; MetaNetX MNXR99672

3. Methenyltetrahydrofolate cyclohydrolase, EC 1.5.1.15, 3.5.4.9
   H2O + 5,10-Methenyltetrahydrofolate <=> 10-Formyltetrahydrofolate + H+  (cytosol)
   Genes: JX_bin_40_GM000416 or JX_bin_40_GM000965
   Rhea 23700, 23701; KEGG R01655; MetaNetX MNXR101748

4. 10-formyltetrahydrofolate:NADP+ oxidoreductase, EC 1.5.1.6
   10-Formyltetrahydrofolate + H2O + NADP+ => CO2 + H+ + NADPH + 5,6,7,8-Tetrahydrofolate  (cytosol)
   Rhea http://identifiers.org/rhea/10180,http://identifiers.org/rhea/10181,http://identifiers.org/rhea/10182,http://identifiers.org/rhea/10183

5. Glycine Cleavage System, EC 1.4.4.2, 1.8.1.4, 2.1.2.10
   Glycine + NAD+ + 5,6,7,8-Tetrahydrofolate => CO2 + 5,10-Methylenetetrahydrofolate + NADH + Ammonium  (cytosol)
   Genes: JX_bin_40_GM000096 and JX_bin_40_GM000189 and JX_bin_40_GM001033
   Rhea 27758, 27759; KEGG R01221; MetaNetX MNXR100330

6. Methylenetetrahydrofolate dehydrogenase (NADP), EC 1.5.1.5
   5,10-Methylenetetrahydrofolate + NADP+ <=> 5,10-Methenyltetrahydrofolate + NADPH  (cytosol)
   Genes: JX_bin_40_GM000965
   Rhea 22812, 22813; KEGG R01220; MetaNetX MNXR101749

7. Methenyltetrahydrofolate cyclohydrolase, EC 1.5.1.15, 3.5.4.9
   H2O + 5,10-Methenyltetrahydrofolate => 10-Formyltetrahydrofolate + H+  (cytosol)
   Rhea 23700, 23701; KEGG R01655; MetaNetX MNXR101748

8. 5 10 methylenetetrahydrofolatereductase  NADPH, EC 1.5.1.20
   2 H+ + 5,10-Methylenetetrahydrofolate + NADPH => 5-Methyltetrahydrofolate + NADP+  (cytosol)
   Rhea http://identifiers.org/rhea/19817,http://identifiers.org/rhea/19818,http://identifiers.org/rhea/19819,http://identifiers.org/rhea/19820

Genes: JX_bin_40_GM000416, JX_bin_40_GM000965, JX_bin_40_GM000096, JX_bin_40_GM000189, JX_bin_40_GM001033